Pathway: Porphyrin metabolism - Pseudomonas aeruginosa B18
KEGG pathway sech00860
Organism: Pseudomonas aeruginosa B18 (Prokaryotes > Bacteria > other Gammaproteobacteria > Pseudomonas)
Projected from a reference pathway through KEGG orthologs, so not all of it need apply to this organism.
Class: Metabolism > Metabolism of cofactors and vitamins

## Heme biosynthesis, plants and bacteria, glutamate => heme (module M00121, complete in this genome)
1) L-Glutamate => L-Glutamyl-tRNA(Glu). tRNA(Glu) + L-Glutamate + ATP <=> L-Glutamyl-tRNA(Glu) + Diphosphate + AMP (R05578, EC 6.1.1.17). Catalysed by glutamyl-tRNA synthetase: B18_28680.
2) L-Glutamyl-tRNA(Glu) => (S)-4-Amino-5-oxopentanoate. L-Glutamyl-tRNA(Glu) + NADPH + H+ <=> (S)-4-Amino-5-oxopentanoate + tRNA(Glu) + NADP+ (R04109, EC 1.2.1.70). Catalysed by glutamyl-tRNA reductase: B18_12670.
3) (S)-4-Amino-5-oxopentanoate => 5-Aminolevulinate. 5-Aminolevulinate <=> (S)-4-Amino-5-oxopentanoate (R02272, EC 5.4.3.8). Catalysed by glutamate-1-semialdehyde 2,1-aminomutase: B18_02930, B18_03545, B18_08145.
4) 5-Aminolevulinate => Porphobilinogen. 2 5-Aminolevulinate <=> Porphobilinogen + 2 H2O (R00036, EC 4.2.1.24). Catalysed by porphobilinogen synthase: B18_09585.
5) Porphobilinogen => Hydroxymethylbilane. 4 Porphobilinogen + H2O <=> Hydroxymethylbilane + 4 Ammonia (R00084, EC 2.5.1.61). Catalysed by hydroxymethylbilane synthase: B18_09495.
6) Hydroxymethylbilane => Uroporphyrinogen III. Hydroxymethylbilane <=> Uroporphyrinogen III + H2O (R03165, EC 4.2.1.75). Catalysed by uroporphyrinogen-III synthase: B18_09500.
7) Uroporphyrinogen III => Coproporphyrinogen III. Uroporphyrinogen III <=> Coproporphyrinogen III + 4 CO2 (R03197, EC 4.1.1.37). Catalysed by uroporphyrinogen decarboxylase: B18_10670.
8) Coproporphyrinogen III => Protoporphyrinogen IX. Coproporphyrinogen III + Oxygen <=> Protoporphyrinogen IX + 2 CO2 + 2 H2O (R03220, EC 1.3.3.3). Catalysed by coproporphyrinogen III oxidase: B18_07790. Alternatively: Coproporphyrinogen III + 2 S-Adenosyl-L-methionine <=> Protoporphyrinogen IX + 2 CO2 + 2 L-Methionine + 2 5'-Deoxyadenosine (R06895, EC 1.3.98.3). Catalysed by oxygen-independent coproporphyrinogen III oxidase: B18_19505.
9) Protoporphyrinogen IX => Protoporphyrin. Protoporphyrinogen IX + 3 Acceptor <=> Protoporphyrin + 3 Reduced acceptor (R12605, EC 1.3.99.-). Catalysed by protoporphyrinogen IX oxidase: B18_04630.
10) Protoporphyrin => Heme. Protoporphyrin + Fe2+ <=> Heme + 2 H+ (R00310, EC 4.98.1.1). Catalysed by protoporphyrin/coproporphyrin ferrochelatase: B18_12725.

## Cobalamin biosynthesis, cobyrinate a,c-diamide => cobalamin (module M00122, complete in this genome)
1) Cob(II)yrinate a,c diamide => Adenosyl cobyrinate a,c diamide. 2 ATP + 2 Cob(II)yrinate a,c diamide + [Reduced NADPH---hemoprotein reductase] <=> 2 Triphosphate + 2 Adenosyl cobyrinate a,c diamide + [Oxidized NADPH---hemoprotein reductase] (R12184, EC 2.5.1.17). Catalysed by cob(I)alamin adenosyltransferase: B18_14355; cob(I)alamin adenosyltransferase: B18_18100.
2) Adenosyl cobyrinate a,c diamide => Adenosyl cobyrinate hexaamide. Adenosyl cobyrinate a,c diamide + 4 L-Glutamine + 4 ATP + 4 H2O <=> Adenosyl cobyrinate hexaamide + 4 L-Glutamate + 4 Orthophosphate + 4 ADP (R05225, EC 6.3.5.10). Catalysed by adenosylcobyric acid synthase: B18_18125.
3) Adenosyl cobyrinate hexaamide => Adenosyl cobinamide. ATP + Adenosyl cobyrinate hexaamide + (R)-1-Aminopropan-2-ol <=> ADP + Orthophosphate + Adenosyl cobinamide (R07302, EC 6.3.1.10). Catalysed by cobalamin biosynthesis protein CobC: B18_18120; adenosylcobinamide-phosphate synthase: B18_18115.
4) Adenosyl cobinamide => Adenosyl cobinamide phosphate. Adenosyl cobinamide + ATP <=> Adenosyl cobinamide phosphate + ADP (R05221, EC 2.7.1.156). Catalysed by adenosylcobinamide kinase / adenosylcobinamide-phosphate guanylyltransferase: B18_18130. Alternatively: Adenosyl cobinamide + GTP <=> Adenosyl cobinamide phosphate + GDP (R06558, EC 2.7.1.156). Catalysed by adenosylcobinamide kinase / adenosylcobinamide-phosphate guanylyltransferase: B18_18130.
  Alternative to steps 3-4: Adenosyl cobyrinate hexaamide => Adenosyl cobinamide phosphate. Adenosyl cobyrinate hexaamide + D-1-Aminopropan-2-ol O-phosphate + ATP <=> Adenosyl cobinamide phosphate + ADP + Orthophosphate (R06529, EC 6.3.1.10). Catalysed by cobalamin biosynthesis protein CobC: B18_18120; adenosylcobinamide-phosphate synthase: B18_18115.
5) Adenosyl cobinamide phosphate => Adenosine-GDP-cobinamide. Adenosyl cobinamide phosphate + GTP <=> Adenosine-GDP-cobinamide + Diphosphate (R05222, EC 2.7.7.62). Catalysed by adenosylcobinamide kinase / adenosylcobinamide-phosphate guanylyltransferase: B18_18130.
6) New starting compound: Dimethylbenzimidazole => N1-(5-Phospho-alpha-D-ribosyl)-5,6-dimethylbenzimidazole. Nicotinate D-ribonucleotide + Dimethylbenzimidazole <=> Nicotinate + N1-(5-Phospho-alpha-D-ribosyl)-5,6-dimethylbenzimidazole + H+ (R04148, EC 2.4.2.21). Catalysed by nicotinate-nucleotide--dimethylbenzimidazole phosphoribosyltransferase: B18_18135.
7) N1-(5-Phospho-alpha-D-ribosyl)-5,6-dimethylbenzimidazole => alpha-Ribazole. N1-(5-Phospho-alpha-D-ribosyl)-5,6-dimethylbenzimidazole + H2O <=> alpha-Ribazole + Orthophosphate (R04594, EC 3.1.3.73). Catalysed by alpha-ribazole phosphatase: B18_18140.
8) Adenosine-GDP-cobinamide + alpha-Ribazole => Cobamide coenzyme. Cobamide coenzyme + GMP <=> Adenosine-GDP-cobinamide + alpha-Ribazole (R05223, EC 2.7.8.26). Catalysed by adenosylcobinamide-GDP ribazoletransferase: B18_18145.

## Siroheme biosynthesis, glutamyl-tRNA => siroheme (module M00846, complete in this genome)
1) L-Glutamyl-tRNA(Glu) => (S)-4-Amino-5-oxopentanoate. Reaction R04109 (B18_12670), as in step 2 of module M00121.
2) (S)-4-Amino-5-oxopentanoate => 5-Aminolevulinate. Reaction R02272 (B18_02930, B18_03545, B18_08145), as in step 3 of module M00121.
3) 5-Aminolevulinate => Porphobilinogen. Reaction R00036 (B18_09585), as in step 4 of module M00121.
4) Porphobilinogen => Hydroxymethylbilane. Reaction R00084 (B18_09495), as in step 5 of module M00121.
5) Hydroxymethylbilane => Uroporphyrinogen III. Reaction R03165 (B18_09500), as in step 6 of module M00121.
6) Uroporphyrinogen III => Precorrin 2. 2 S-Adenosyl-L-methionine + Uroporphyrinogen III <=> 2 S-Adenosyl-L-homocysteine + Precorrin 2 (R03194, EC 2.1.1.107). Catalysed by uroporphyrin-III C-methyltransferase / precorrin-2 dehydrogenase / sirohydrochlorin ferrochelatase: B18_25495; uroporphyrin-III C-methyltransferase: B18_05320, B18_20715; uroporphyrin-III C-methyltransferase: B18_09505.
7) Precorrin 2 => Sirohydrochlorin. Precorrin 2 + NAD+ <=> Sirohydrochlorin + NADH + H+ (R03947, EC 1.3.1.76). Catalysed by uroporphyrin-III C-methyltransferase / precorrin-2 dehydrogenase / sirohydrochlorin ferrochelatase: B18_25495.
8) Sirohydrochlorin => Siroheme. Siroheme + 2 H+ <=> Fe2+ + Sirohydrochlorin (R02864, EC 4.99.1.4). Catalysed by uroporphyrin-III C-methyltransferase / precorrin-2 dehydrogenase / sirohydrochlorin ferrochelatase: B18_25495.

## Cobalamin biosynthesis, anaerobic, uroporphyrinogen III => sirohydrochlorin => cobyrinate a,c-diamide (module M00924, partly present)
1) Uroporphyrinogen III => Precorrin 2. Reaction R03194 (B18_25495, B18_05320, B18_20715, B18_09505), as in step 6 of module M00846.
2) Precorrin 2 => Sirohydrochlorin. Reaction R03947 (B18_25495), as in step 7 of module M00846.
3) Sirohydrochlorin => Cobalt-sirohydrochlorin. Reaction R05807. No gene is listed for this step.
4) Cobalt-sirohydrochlorin => Cobalt-factor III. Cobalt-sirohydrochlorin + S-Adenosyl-L-methionine <=> Cobalt-factor III + S-Adenosyl-L-homocysteine (R05808, EC 2.1.1.151). Catalysed by precorrin-2/cobalt-factor-2 C20-methyltransferase: B18_27480.
5) Cobalt-factor III => Cobalt-precorrin 4. S-Adenosyl-L-methionine + Cobalt-factor III + Reduced acceptor <=> S-Adenosyl-L-homocysteine + Cobalt-precorrin 4 + Acceptor (R11580, EC 2.1.1.272). Catalysed by cobalt-precorrin 5A hydrolase / cobalt-factor III methyltransferase / precorrin-3B C17-methyltransferase: B18_27475.
6) Cobalt-precorrin 4 => Cobalt-precorrin 5A. Cobalt-precorrin 4 + S-Adenosyl-L-methionine <=> Cobalt-precorrin 5A + S-Adenosyl-L-homocysteine (R05810, EC 2.1.1.271). Catalysed by precorrin-4/cobalt-precorrin-4 C11-methyltransferase: B18_27710.
7) Cobalt-precorrin 5A => Cobalt-precorrin 5B. Cobalt-precorrin 5A + H2O <=> Cobalt-precorrin 5B + Acetaldehyde (R07772, EC 3.7.1.12). Catalysed by cobalt-precorrin 5A hydrolase: B18_27705; cobalt-precorrin 5A hydrolase / cobalt-factor III methyltransferase / precorrin-3B C17-methyltransferase: B18_27475.
8) Cobalt-precorrin 5B => Cobalt-precorrin 6. Cobalt-precorrin 5B + S-Adenosyl-L-methionine <=> Cobalt-precorrin 6 + S-Adenosyl-L-homocysteine (R07773, EC 2.1.1.195). Catalysed by cobalt-precorrin-5B (C1)-methyltransferase: B18_27500.
9) Cobalt-precorrin 6 => Cobalt-dihydro-precorrin 6. Cobalt-precorrin 6 + NADH + H+ <=> Cobalt-dihydro-precorrin 6 + NAD+ (R05812, EC 1.3.1.106). Catalysed by precorrin-6A/cobalt-precorrin-6A reductase: B18_27505.
10) Cobalt-dihydro-precorrin 6 => Cobalt-precorrin 7. Cobalt-dihydro-precorrin 6 + S-Adenosyl-L-methionine <=> Cobalt-precorrin 7 + S-Adenosyl-L-homocysteine + CO2 (R07774, EC 2.1.1.196). Catalysed by precorrin-6B C5,15-methyltransferase / cobalt-precorrin-6B C5,C15-methyltransferase: B18_27495.
11) Cobalt-precorrin 7 => Cobalt-precorrin 8. Cobalt-precorrin 7 + S-Adenosyl-L-methionine <=> Cobalt-precorrin 8 + S-Adenosyl-L-homocysteine (R07775, EC 2.1.1.289). Catalysed by precorrin-6B C5,15-methyltransferase / cobalt-precorrin-6B C5,C15-methyltransferase: B18_27495.
12) Cobalt-precorrin 8 <=> Cobyrinate (R05814, EC 5.4.99.60). Catalysed by precorrin-8X/cobalt-precorrin-8 methylmutase: B18_27485.
13) Cobyrinate => Cob(II)yrinate a,c diamide. Cobyrinate + 2 L-Glutamine + 2 ATP + 2 H2O <=> Cob(II)yrinate a,c diamide + 2 L-Glutamate + 2 ADP + 2 Orthophosphate (R05815, EC 6.3.5.11). Catalysed by cobyrinic acid a,c-diamide synthase: B18_18105.

## Cobalamin biosynthesis, aerobic, uroporphyrinogen III => precorrin 2 => cobyrinate a,c-diamide (module M00925, partly present)
1) Uroporphyrinogen III => Precorrin 2. Reaction R03194 (B18_25495, B18_05320, B18_20715, B18_09505), as in step 6 of module M00846.
2) Precorrin 2 => Precorrin 3A. S-Adenosyl-L-methionine + Precorrin 2 <=> S-Adenosyl-L-homocysteine + Precorrin 3A + H+ (R03948, EC 2.1.1.130). Catalysed by precorrin-2/cobalt-factor-2 C20-methyltransferase: B18_27480.
3) Precorrin 3A => Precorrin 3B. Precorrin 3A + Oxygen + NADH + H+ <=> Precorrin 3B + NAD+ + H2O (R05217, EC 1.14.13.83). Catalysed by precorrin-3B synthase: B18_27490.
4) Precorrin 3B => Precorrin 4. S-Adenosyl-L-methionine + Precorrin 3B <=> S-Adenosyl-L-homocysteine + Precorrin 4 (R05180, EC 2.1.1.131). Catalysed by cobalt-precorrin 5A hydrolase / cobalt-factor III methyltransferase / precorrin-3B C17-methyltransferase: B18_27475.
5) Precorrin 4 => Precorrin 5. S-Adenosyl-L-methionine + Precorrin 4 <=> S-Adenosyl-L-homocysteine + Precorrin 5 (R05181, EC 2.1.1.133). Catalysed by precorrin-4/cobalt-precorrin-4 C11-methyltransferase: B18_27710.
6) Precorrin 5 => Precorrin 6X. Reaction R05219. No gene is listed for this step.
7) Precorrin 6X => Precorrin 6Y. Precorrin 6Y + NADP+ <=> Precorrin 6X + NADPH + H+ (R05150, EC 1.3.1.54). Catalysed by precorrin-6A/cobalt-precorrin-6A reductase: B18_27505.
8) Precorrin 6Y => Precorrin 8X. 2 S-Adenosyl-L-methionine + Precorrin 6Y <=> 2 S-Adenosyl-L-homocysteine + Precorrin 8X + CO2 (R05149, EC 2.1.1.132). Catalysed by precorrin-6B C5,15-methyltransferase / cobalt-precorrin-6B C5,C15-methyltransferase: B18_27495.
9) Precorrin 8X <=> Hydrogenobyrinate (R05177, EC 5.4.99.61). Catalysed by precorrin-8X/cobalt-precorrin-8 methylmutase: B18_27485.
10) Hydrogenobyrinate => Hydrogenobyrinate a,c diamide. Hydrogenobyrinate + 2 L-Glutamine + 2 ATP + 2 H2O <=> Hydrogenobyrinate a,c diamide + 2 Orthophosphate + 2 L-Glutamate + 2 ADP (R05224, EC 6.3.5.9). Catalysed by cobyrinic acid a,c-diamide synthase: B18_18105.
11) Hydrogenobyrinate a,c diamide => Cob(II)yrinate a,c diamide. Hydrogenobyrinate a,c diamide + Cobalt ion + ATP + H2O <=> Cob(II)yrinate a,c diamide + Orthophosphate + ADP + H+ (R05227, EC 6.6.1.2). Catalysed by cobaltochelatase CobN: B18_21520, B18_27685.

## Further reactions
  Coproporphyrin III => Fe-coproporphyrin III. Fe-coproporphyrin III + 2 H+ <=> Coproporphyrin III + Fe2+ (R11329, EC 4.99.1.9). Catalysed by protoporphyrin/coproporphyrin ferrochelatase: B18_12725.
  Siroheme => 12,18-Didecarboxysiroheme. Siroheme <=> 12,18-Didecarboxysiroheme + 2 CO2 (R12000, EC 4.1.1.111). Catalysed by siroheme decarboxylase: B18_05295, B18_05300, B18_05305, B18_05310.
  Cob(I)yrinate a,c diamide => Adenosyl cobyrinate a,c diamide. Cob(I)yrinate a,c diamide + ATP <=> Adenosyl cobyrinate a,c diamide + Triphosphate (R05220, EC 2.5.1.17). Catalysed by cob(I)alamin adenosyltransferase: B18_14355; cob(I)alamin adenosyltransferase: B18_18100.
  Uroporphyrinogen I => Coproporphyrinogen I. Uroporphyrinogen I <=> Coproporphyrinogen I + 4 CO2 (R04972, EC 4.1.1.37). Catalysed by uroporphyrinogen decarboxylase: B18_10670.
  Protoporphyrin => Magnesium protoporphyrin. ATP + Protoporphyrin + Magnesium cation + H2O <=> ADP + Orthophosphate + Magnesium protoporphyrin + 2 H+ (R03877, EC 6.6.1.1). Catalysed by magnesium chelatase subunit I: B18_27675.
  Fe2+ => Fe3+. Oxygen + 4 Fe2+ + 4 H+ <=> 4 Fe3+ + 2 H2O (R00078, EC 1.16.3.1). Catalysed by bacterioferritin: B18_00620, B18_04320, B18_11460.
  Heme => Heme O. Heme + H2O + trans,trans-Farnesyl diphosphate <=> Heme O + Diphosphate (R07411, EC 2.5.1.141). Catalysed by heme o synthase: B18_07320, B18_18345.
  Heme O => Heme A. Heme O + H2O + 2 Acceptor <=> Heme A + 2 Reduced acceptor (R07412, EC 1.17.99.9). Catalysed by heme a synthase: B18_07325.
  Heme => Biliverdin-IX-delta + Fe2+. Heme + 3 Reduced acceptor + 3 Oxygen <=> Biliverdin-IX-delta + CO + Fe2+ + 3 Acceptor + 3 H2O (R11816, EC 1.14.99.58). Catalysed by heme oxygenase (biliverdin-IX-beta and delta-forming): B18_15010; heme oxygenase (biliverdin-IX-beta and delta-forming): B18_14410.
  Heme => Biliverdin-IX-beta + Fe2+. Heme + 3 Reduced acceptor + 3 Oxygen <=> Biliverdin-IX-beta + CO + Fe2+ + 3 Acceptor + 3 H2O (R11817, EC 1.14.99.58). Catalysed by heme oxygenase (biliverdin-IX-beta and delta-forming): B18_15010; heme oxygenase (biliverdin-IX-beta and delta-forming): B18_14410.
  Dihydro-heme d1 => Heme d1. Dihydro-heme d1 + Acceptor <=> Heme d1 + Reduced acceptor (R12698). Catalysed by dihydro-heme d1 dehydrogenase: B18_05325.
  Cob(I)alamin => Cobamide coenzyme. ATP + Cob(I)alamin <=> Triphosphate + Cobamide coenzyme (R01492, EC 2.5.1.17). Catalysed by cob(I)alamin adenosyltransferase: B18_14355; cob(I)alamin adenosyltransferase: B18_18100.
  Cobinamide => Adenosyl cobinamide. ATP + Cobinamide <=> Triphosphate + Adenosyl cobinamide (R07268, EC 2.5.1.17). Catalysed by cob(I)alamin adenosyltransferase: B18_14355; cob(I)alamin adenosyltransferase: B18_18100.

## Modules complete in this genome
  Heme biosynthesis, plants and bacteria, glutamate => heme (M00121)
  Cobalamin biosynthesis, cobyrinate a,c-diamide => cobalamin (M00122)
  Siroheme biosynthesis, glutamyl-tRNA => siroheme (M00846)
